1217716.3 (emmamglass/ProbioticsAndWomensHealth): Alanine, aspartate and glutamate metabolism
Organism: Acinetobacter ursingii NIPH 706
20 reactions and 29 genes.
The model file names no subsystems; reactions are grouped by the subsystem or pathway that their identifiers have in BiGG, VMH, KEGG or MetaCyc, so a group may be only a fragment of its pathway.
Gene identifiers with a prefix, such as aug:URS_1524, appear to be sequence matches in KEGG and can belong to other species.

- L-Asparagine + H2O -> NH3 + L-Aspartate in the cytosol. ASNN (EC 3.5.1.1, 3.5.1.38), encoded by aug:URS_1524 or slau:SLA_1544 or aug:URS_2403 or hht:F506_08165.
- L-Aspartate <-> Fumarate + NH3 in the cytosol. L-Aspartate ammonia-lyase (EC 3.5.1.38, 4.3.1.1), encoded by aug:URS_2773.
- L-Argininosuccinate <-> L-Arginine + Fumarate in the cytosol. 2-(Nomega-L-arginino)succinate arginine-lyase (fumarate-forming) (EC 4.3.2.1), encoded by aug:URS_0737.
- 2-Oxoglutarate + L-Aspartate <-> Oxaloacetate + L-Glutamate in the cytosol. 2-oxoglutarate-glutamate aminotransferase (EC 2.6.1.1), encoded by aug:URS_1773 or aug:URS_3250.
- H2O + NADP + L-Glutamate <-> NADPH + NH3 + 2-Oxoglutarate + H+ in the cytosol. Glutamate Dehydrogenase 2 (EC 1.4.1.3, 1.4.1.4), encoded by aug:URS_1986 or bsed:DN745_13215 or aug:URS_1358 or aug:URS_1359 or aug:URS_1771.
- 2-Oxoglutarate + L-Alanine <-> Pyruvate + L-Glutamate in the cytosol. ALT (EC 2.6.1.2), encoded by lhk:LHK_02491 or aug:URS_2404.
- D-fructose-6-phosphate + L-Glutamine <-> D-Glucosamine phosphate + L-Glutamate in the cytosol. Glucosamine--Fructose-6-Phosphate Aminotransferase (Isomerizing) (EC 2.6.1.16), encoded by aug:URS_1020.
- H2O + NAD + L-Glutamate <-> NADH + NH3 + 2-Oxoglutarate + H+ in the cytosol. L-Glutamate:NAD+ oxidoreductase (deaminating) (EC 1.4.1.2, 1.4.1.3, 1.4.1.4), encoded by bsed:DN745_13215 or aug:URS_1771.
- 2-Oxoglutaramate + H2O <-> NH3 + 2-Oxoglutarate in the cytosol. 2-Oxoglutaramate amidohydrolase (EC 3.5.1.-, 3.5.1.111, 3.5.1.3), encoded by hgn:E6W36_08880.
- NADP + 2 L-Glutamate <-> NADPH + 2-Oxoglutarate + L-Glutamine + H+ in the cytosol. GOGAT (EC 1.4.1.13), encoded by aug:URS_1358 or aug:URS_1359.
- H2O + L-Glutamine -> NH3 + L-Glutamate in the cytosol. GLUN (EC 3.5.1.2, 3.5.1.38, 6.3.5.4), encoded by vba:IMCC26134_13785 or aug:URS_2093 or aug:URS_2403 or aug:URS_2128 or hht:F506_08165 or haxi:HAALTHF_04080n or aug:URS_2129 or aii:E4K63_00950.
- 1-Pyrroline-5-carboxylate + 2 H2O + NADP <-> NADPH + L-Glutamate + H+ in the cytosol. (S)-1-Pyrroline-5-Carboxylate:Nadp+ Oxidoreductase (EC 1.5.1.12), encoded by aug:URS_2852.
- 2 H2O + NAD + 1-Pyrroline-5-carboxylate <-> NADH + L-Glutamate + H+ in the cytosol. 1-Pyrroline-5-Carboxylate Dehydrogenase (EC 1.5.1.12), encoded by aug:URS_2852.
- ATP + NH3 + L-Glutamate -> ADP + Phosphate + L-Glutamine + H+ in the cytosol. Glutamate-Ammonia Ligase (EC 6.3.1.2), encoded by aug:URS_3253.
- 2-Oxosuccinamate + H2O <-> NH3 + Oxaloacetate in the cytosol. 2-Oxosuccinamate amidohydrolase (EC 3.5.1.-, 3.5.1.3), encoded by hgn:E6W36_08880.
- H2O + O2 + L-Aspartate -> NH3 + H2O2 + Oxaloacetate in the cytosol. L-ASPARTATE-OXIDASE-RXN (EC 1.4.3.16, 1.4.3.2), encoded by aug:URS_2281.
- ATP + L-Aspartate + Citrulline -> L-Argininosuccinate + PPi + AMP + 2 H+ in the cytosol. ARGSS (EC 6.3.4.5), encoded by aug:URS_0116.
- L-Aspartate + H+ -> CO2 + L-Alanine in the cytosol. L-Aspartate 4-Carboxy-Lyase (L-Alanine-Forming) (EC 4.1.1.12), encoded by aug:URS_3215.
- 4-Oxobutanoate + H2O + NADP <-> NADPH + Succinate + 2 H+ in the cytosol. Succinate-Semialdehyde Dehydrogenase (Nad(P)+) (EC 1.2.1.16, 1.2.1.79), encoded by aug:URS_2429.
- H2O + NAD + 4-Oxobutanoate <-> NADH + Succinate + 2 H+ in the cytosol. Succinate-semialdehyde dehydrogenase (EC 1.2.1.16, 1.2.1.24), encoded by aug:URS_2429.

Genes: aug:URS_1986, bsed:DN745_13215, aug:URS_1358, aug:URS_1359, aug:URS_1771, aug:URS_2773, aug:URS_1020, lhk:LHK_02491, aug:URS_2404, aug:URS_1773, aug:URS_3250, aug:URS_1524, slau:SLA_1544, aug:URS_2403, hht:F506_08165, vba:IMCC26134_13785, aug:URS_2093, aug:URS_2128, haxi:HAALTHF_04080n, aug:URS_2129, aii:E4K63_00950, aug:URS_2281, aug:URS_2852, hgn:E6W36_08880, aug:URS_2429, aug:URS_0116, aug:URS_3253, aug:URS_0737, aug:URS_3215